AGORA2 Salmonella enterica subsp enterica serovar Enteritidis str 642044 4 1: Exchange/demand reaction
Organism: Salmonella enterica subsp enterica serovar Enteritidis str 642044 4 1
218 reactions and 108 genes.

1. Demand for ATP, Cytosolic (DM_atp_c_)
   ATP + H2O => ADP + H+ + phosphate  (cytosol)

2. DNA replication (dreplication)
   => DNA replication  (cytosol)
   Genes: SEEE4441_RS40035 and SEEE4441_RS41090 and SEEE4441_RS42315 and unknown genes and SEEE4441_RS24470 and unknown gene and SEEE4441_RS32425 and (SEEE4441_RS24475 or WP_000059095.1) and (SEEE4441_RS24460 or WP_000072047.1) and unknown gene and (WP_000918865.1 or SEEE4441_RS40915) and SEEE4441_RS28440 and unknown gene and SEEE4441_RS25710 and SEEE4441_RS45010 and unknown gene and (SEEE4441_RS34700 or WP_000513597.1) and SEEE4441_RS37475 and SEEE4441_RS41055 and (WP_001281271.1 or SEEE4441_RS26640) and unknown gene and SEEE4441_RS45765

3. Protein biosynthesis (pbiosynthesis)
   => Protein biosynthesis  (cytosol)
   Genes: SEEE4441_RS24865 and SEEE4441_RS40270 and SEEE4441_RS41750 and SEEE4441_RS42265 and SEEE4441_RS40475 and SEEE4441_RS25905 and SEEE4441_RS24800 and SEEE4441_RS24795 and (SEEE4441_RS30375 or SEEE4441_RS31285) and SEEE4441_RS40265 and SEEE4441_RS24745 and SEEE4441_RS35715 and SEEE4441_RS28415 and SEEE4441_RS24855 and SEEE4441_RS40470 and SEEE4441_RS40920 and SEEE4441_RS24785 and (SEEE4441_RS24910 or WP_001285173.1) and SEEE4441_RS30635 and SEEE4441_RS24760 and unknown gene and SEEE4441_RS25405 and (SEEE4441_RS44940 or SEEE4441_RS24850) and SEEE4441_RS46370 and SEEE4441_RS24780 and SEEE4441_RS0123030 and SEEE4441_RS28515 and unknown gene and SEEE4441_RS24740 and SEEE4441_RS42985 and SEEE4441_RS33525 and SEEE4441_RS27430 and unknown gene and SEEE4441_RS27440 and SEEE4441_RS30540 and SEEE4441_RS24820 and SEEE4441_RS24860 and SEEE4441_RS31790 and SEEE4441_RS24810 and SEEE4441_RS38510 and SEEE4441_RS24790 and SEEE4441_RS35755 and SEEE4441_RS27435 and SEEE4441_RS24815 and SEEE4441_RS37895 and (SEEE4441_RS0123965 or SEEE4441_RS44935) and unknown genes and SEEE4441_RS24770 and SEEE4441_RS46365 and SEEE4441_RS31470 and SEEE4441_RS29500 and SEEE4441_RS37890 and SEEE4441_RS24825 and SEEE4441_RS45775 and SEEE4441_RS31780 and SEEE4441_RS45265 and SEEE4441_RS24775 and SEEE4441_RS24755 and SEEE4441_RS29505 and SEEE4441_RS24830 and SEEE4441_RS24835 and SEEE4441_RS36880 and SEEE4441_RS27445 and SEEE4441_RS40580 and SEEE4441_RS24875 and SEEE4441_RS30535 and SEEE4441_RS31775 and SEEE4441_RS32760 and SEEE4441_RS36710 and SEEE4441_RS24840 and SEEE4441_RS24750 and SEEE4441_RS32775 and SEEE4441_RS24765 and SEEE4441_RS27425 and SEEE4441_RS24805 and SEEE4441_RS30620

4. RNA transcription (rtranscription)
   => RNA transcription  (cytosol)
   Genes: SEEE4441_RS46355 and unknown gene and SEEE4441_RS40945 and (WP_001120159.1 or SEEE4441_RS40910) and unknown gene and (WP_000239725.1 or SEEE4441_RS24480) and SEEE4441_RS46360 and unknown genes and SEEE4441_RS25120 and SEEE4441_RS32765 and SEEE4441_RS24870 and SEEE4441_RS26110

Boundary reactions, cytosol, leaves the system: 4-Hydroxy-benzyl alcohol; 5-deoxyribose; 5-Methylthio-D-ribose; S-Adenosyl-4-methylthio-2-oxobutanoate; Hydroquinone; Sodium; Biotin; 5-Deoxyadenosine; KDO(2)-lipid IV(A) with laurate; [ThiS protein].

Boundary reactions, cytosol, both ways: 4,5-dihydroxy-2,3-pentanedione; Produced biomass; 5,6-Dimethylbenzimidazole; Sulfur; Thiocarboxy-[ThiS protein].

Boundary reactions, extracellular space, both ways: (S)-propane-1,2-diol; 1,5-Diaminopentane; 2-Dehydro-3-deoxy-D-gluconate; 2-Demethylmenaquinone 8; (3,4-dihydroxyphenyl)acetate; L-dopa; 3-Hydroxyphenylacetate; 4-Aminobutanoate; (4-hydroxyphenyl)acetaldehyde; 5-Aminosalicylic Acid (Mesalamine); 5-Fluorouracil; 7-Aminoclonazepam; chenodeoxycholate; Acetate; N-Acetyl-5-Aminosalicylic Acid; Acetaldehyde; N-acetyl-D-glucosamine; N-Acetylisoniazid; N-acetylneuraminate; Adenine; Adenosylcobalamin; 2-Oxoglutarate; D-alanine; L-alanine; L-alanyl-L-aspartate; L-alanyl-L-glutamine; L-alanyl-L-glutamate; L-alanylglycine; L-alanyl-L-histidine; L-alanyl-L-leucine; L-alanyl-L-threonine; Allantoin; 7-Amino Nitrozepam; L-arabinose; Arabinotriose; Arbutin; L-arginine; L-aspartate; (R)-3-hydroxybutyrate; benzoate; Benzamide; calcium(2+); Cob(I)alamin; Cob(II)alamin; Cadmium; L-cysteinylglycine; Chloramphenicol; Cholate; Citrate; Chloride; Carbon dioxide; Co2+; L-Carnitine; cytosine; crotonobetaine; Cu2+; L-cysteine; Clonazepam; deoxycholic acid; Gemcitabine; 2,2-Difluorodeoxyuridine; glycochenodeoxycholate; 5,6-Dihydro-5-fluorouracil; Dimethyl sulfide; Dimethyl sulfoxide; Dopamine; 2-deoxy-D-ribose; Ethanolamine; Ethanol; 5-Fluorocytosine; Fe2+; Fe3+; Ferrichrome; Formate; D-Fructose; L-Fucose 1-phosphate; L-fucose; Fumarate; D-Glucose 6-phosphate; D-Galactose; D-Galactarate; D-Galactonate; galactitol; D-Galacturonate; D-Glucosamine; gamma-butyrobetaine; glycolaldehyde; glycocholate; D-glucose; D-gluconate; D-glucarate(2-); D-glucuronate; L-glutamine; L-glutamate; Glycine; Glycyl-L-asparagine; Glycyl-L-aspartate; glycine betaine; Glycerol; Glycerol 3-phosphate; Gly-Cys; Glycyl-L-glutamine; Glycyl-L-glutamate; Glycylleucine; Glycyl-L-methionine; Glycylphenylalanine; Glycylproline; Glycyl-L-tyrosine; proton; Water; Hydrogen sulfide; Hexadecanoate (n-C16:0); Hg2+; L-histidine; Hypoxanthine; L-Idonate; L-isoleucine; Isoniazid; potassium; D-lactate; L-lactate; L-leucine; L-lysine; L-malate; Maltose; Maltohexaose; maltotriose; D-Mannose; D-Mannose 6-phosphate; mannotriose (beta-1,4); Melibiose; methanol; D-Methionine; L-methionine; L-methionyl-L-alanine; L-methionine-R-sulfoxide; L-Methionine Sulfoxide; magnesium; Mn2+; D-Mannitol; Menaquinone 8; Sodium; Nitrosochloramphenicol; Ammonium; nickel; NMN; Nitrite; Nitrate; Nitrazepam, Benzalin, Neozepam; O2.

Boundary reactions, extracellular space, both ways: Oxaloacetate; octadecanoate (n-C18:0); Ornithine; oxalate(2-); Lead; p-Cresol; L-phenylalanine; Protoheme; hydrogenphosphate; Pimelate; (R)-Pantothenate; Propionate; Diphosphate; Phenylpropanoate; L-proline; Putrescine; Pyruvate; D-ribose; L-Rhamnose; Salicin; D-glucitol; selenate; selenite; D-serine; L-serine; Siroheme; sulfate; Spermidine; Succinate; Sucrose; Taurine; taurocholate; taurochenodeoxycholate; Taurodeoxycholic acid; Thiamin; L-threonine; trimethylamine; Trimethylamine N-oxide; Trehalose; L-tryptophan; thiosulfate(2-); tetradecanoate (n-C14:0); L-tyrosine; uracil; L-valine; Xanthine; xanthosine; aldehydo-D-xylose; Zinc.

Genes: SEEE4441_RS40035, SEEE4441_RS41090, SEEE4441_RS42315, SEEE4441_RS24470, SEEE4441_RS32425, SEEE4441_RS24475, WP_000059095.1, SEEE4441_RS24460, WP_000072047.1, WP_000918865.1, SEEE4441_RS40915, SEEE4441_RS28440, SEEE4441_RS25710, SEEE4441_RS45010, SEEE4441_RS34700, WP_000513597.1, SEEE4441_RS37475, SEEE4441_RS41055, WP_001281271.1, SEEE4441_RS26640, SEEE4441_RS45765, SEEE4441_RS24865, SEEE4441_RS40270, SEEE4441_RS41750, SEEE4441_RS42265, SEEE4441_RS40475, SEEE4441_RS25905, SEEE4441_RS24800, SEEE4441_RS24795, SEEE4441_RS30375, SEEE4441_RS31285, SEEE4441_RS40265, SEEE4441_RS24745, SEEE4441_RS35715, SEEE4441_RS28415, SEEE4441_RS24855, SEEE4441_RS40470, SEEE4441_RS40920, SEEE4441_RS24785, SEEE4441_RS24910, WP_001285173.1, SEEE4441_RS30635, SEEE4441_RS24760, SEEE4441_RS25405, SEEE4441_RS44940, SEEE4441_RS24850, SEEE4441_RS46370, SEEE4441_RS24780, SEEE4441_RS0123030, SEEE4441_RS28515, SEEE4441_RS24740, SEEE4441_RS42985, SEEE4441_RS33525, SEEE4441_RS27430, SEEE4441_RS27440, SEEE4441_RS30540, SEEE4441_RS24820, SEEE4441_RS24860, SEEE4441_RS31790, SEEE4441_RS24810, SEEE4441_RS38510, SEEE4441_RS24790, SEEE4441_RS35755, SEEE4441_RS27435, SEEE4441_RS24815, SEEE4441_RS37895, SEEE4441_RS0123965, SEEE4441_RS44935, SEEE4441_RS24770, SEEE4441_RS46365, SEEE4441_RS31470, SEEE4441_RS29500, SEEE4441_RS37890, SEEE4441_RS24825, SEEE4441_RS45775, SEEE4441_RS31780, SEEE4441_RS45265, SEEE4441_RS24775, SEEE4441_RS24755, SEEE4441_RS29505, SEEE4441_RS24830, SEEE4441_RS24835, SEEE4441_RS36880, SEEE4441_RS27445, SEEE4441_RS40580, SEEE4441_RS24875, SEEE4441_RS30535, SEEE4441_RS31775, SEEE4441_RS32760, SEEE4441_RS36710, SEEE4441_RS24840, SEEE4441_RS24750, SEEE4441_RS32775, SEEE4441_RS24765, SEEE4441_RS27425, SEEE4441_RS24805, SEEE4441_RS30620, SEEE4441_RS46355, SEEE4441_RS40945, WP_001120159.1, SEEE4441_RS40910, WP_000239725.1, SEEE4441_RS24480, SEEE4441_RS46360, SEEE4441_RS25120, SEEE4441_RS32765, SEEE4441_RS24870, SEEE4441_RS26110